Pathway: Microbial metabolism in diverse environments - Pseudomonas kermanshahensis (part 1 of 3)
KEGG pathway pkm01120
Organism: Pseudomonas kermanshahensis (Prokaryotes > Bacteria > other Gammaproteobacteria > Pseudomonas)
Derived from the reference map by orthology, which does not show that the pathway is active here.
Only part of this genome's gene assignments is listed here.
Class: Pathway map

[Pentose phosphate pathway (Pentose phosphate cycle) (module M00004, complete in this genome)]
Step 1: beta-D-Glucose 6-phosphate <=> D-Glucono-1,5-lactone 6-phosphate. beta-D-Glucose 6-phosphate + NADP+ <=> D-Glucono-1,5-lactone 6-phosphate + NADPH + H+ (R02736, EC 1.1.1.363, 1.1.1.49). Catalysed by glucose-6-phosphate 1-dehydrogenase: zwf (PZ739_05050), zwf (PZ739_18900), zwf (PZ739_27535). Alternatively: beta-D-Glucose 6-phosphate + NAD+ <=> D-Glucono-1,5-lactone 6-phosphate + NADH + H+ (R10907, EC 1.1.1.363). Catalysed by glucose-6-phosphate 1-dehydrogenase: zwf.
Step 2: D-Glucono-1,5-lactone 6-phosphate <=> 6-Phospho-D-gluconate. D-Glucono-1,5-lactone 6-phosphate + H2O <=> 6-Phospho-D-gluconate (R02035, EC 3.1.1.31). Catalysed by 6-phosphogluconolactonase: pgl (PZ739_05055); 6-phosphogluconolactonase: PZ739_07820.
Step 3: 6-Phospho-D-gluconate <=> D-Ribulose 5-phosphate. 6-Phospho-D-gluconate + NADP+ <=> D-Ribulose 5-phosphate + CO2 + NADPH + H+ (R01528, EC 1.1.1.44). Catalysed by 6-phosphogluconate dehydrogenase: gnd (PZ739_18905). Alternatively: 6-Phospho-D-gluconate + NAD+ <=> D-Ribulose 5-phosphate + CO2 + NADH + H+ (R10221, EC 1.1.1.343). Catalysed by 6-phosphogluconate dehydrogenase: gnd.
Step 4: D-Ribulose 5-phosphate <=> D-Xylulose 5-phosphate (R01529, EC 5.1.3.1). Catalysed by ribulose-phosphate 3-epimerase: rpe (PZ739_02140).
Step 5: From the product of step 3: D-Ribulose 5-phosphate <=> D-Ribose 5-phosphate. D-Ribose 5-phosphate <=> D-Ribulose 5-phosphate (R01056, EC 5.3.1.6). Catalysed by ribose 5-phosphate isomerase A: rpiA (PZ739_26510).
Step 6: D-Ribose 5-phosphate + D-Xylulose 5-phosphate <=> Sedoheptulose 7-phosphate + D-Glyceraldehyde 3-phosphate. Sedoheptulose 7-phosphate + D-Glyceraldehyde 3-phosphate <=> D-Ribose 5-phosphate + D-Xylulose 5-phosphate (R01641, EC 2.2.1.1). Catalysed by transketolase: tkt (PZ739_25515).
Step 7: Sedoheptulose 7-phosphate + D-Glyceraldehyde 3-phosphate <=> D-Erythrose 4-phosphate + D-Fructose 6-phosphate (R08575, EC 2.2.1.2). Catalysed by transaldolase: tal (PZ739_08390).
Step 8: D-Erythrose 4-phosphate + D-Xylulose 5-phosphate <=> D-Fructose 6-phosphate + D-Glyceraldehyde 3-phosphate. D-Fructose 6-phosphate + D-Glyceraldehyde 3-phosphate <=> D-Erythrose 4-phosphate + D-Xylulose 5-phosphate (R01067, EC 2.2.1.1). Catalysed by transketolase: tkt.
Step 9: D-Fructose 6-phosphate <=> alpha-D-Glucose 6-phosphate. alpha-D-Glucose 6-phosphate <=> D-Fructose 6-phosphate (R13199, EC 5.3.1.9). Catalysed by glucose-6-phosphate isomerase: pgi (PZ739_06970), pgi (PZ739_24190).
Step 10: alpha-D-Glucose 6-phosphate <=> beta-D-Glucose 6-phosphate (R02739, EC 5.1.3.15, 5.3.1.9). Catalysed by glucose-6-phosphate 1-epimerase: PZ739_27415; glucose-6-phosphate isomerase: pgi.

[Lysine degradation, bacteria, L-lysine => glutarate => succinate/acetyl-CoA (module M00957, complete in this genome)]
Step 1: L-Lysine <=> 5-Aminopentanamide. L-Lysine + Oxygen <=> 5-Aminopentanamide + CO2 + H2O (R00449, EC 1.13.12.2). Catalysed by lysine 2-monooxygenase: PZ739_01975.
Step 2: 5-Aminopentanamide <=> 5-Aminopentanoate. 5-Aminopentanamide + H2O <=> 5-Aminopentanoate + Ammonia (R02273, EC 3.5.1.30). Catalysed by 5-aminopentanamidase: PZ739_01970.
Step 3: 5-Aminopentanoate <=> 5-Oxopentanoate. 5-Aminopentanoate + 2-Oxoglutarate <=> 5-Oxopentanoate + L-Glutamate (R02274, EC 2.6.1.48). Catalysed by 4-aminobutyrate aminotransferase / (S)-3-amino-2-methylpropionate transaminase / 5-aminovalerate transaminase: gabT (PZ739_10575); 5-aminovalerate/4-aminobutyrate aminotransferase: gabT (PZ739_01030).
Step 4: 5-Oxopentanoate <=> Glutarate. 5-Oxopentanoate + NAD+ + H2O <=> Glutarate + NADH + H+ (R02401, EC 1.2.1.20). Catalysed by succinate-semialdehyde dehydrogenase / glutarate-semialdehyde dehydrogenase: gabD (PZ739_01025), PZ739_10615, PZ739_10650, PZ739_10975.
Step 5: Glutarate + 2-Oxoglutarate <=> (S)-2-Hydroxyglutarate + Succinate. Glutarate + 2-Oxoglutarate + Oxygen <=> (S)-2-Hydroxyglutarate + Succinate + CO2 (R12216, EC 1.14.11.64). Catalysed by glutarate dioxygenase: glaH (PZ739_15440).
Step 6: (S)-2-Hydroxyglutarate <=> 2-Oxoglutarate. (S)-2-Hydroxyglutarate + Quinone <=> 2-Oxoglutarate + Hydroquinone (R12217, EC 1.1.5.13). Catalysed by (S)-2-hydroxyglutarate dehydrogenase: lhgO (PZ739_15435).
Step 7: From the product of step 4: Glutarate <=> Glutaryl-CoA. Reaction R13035.
Step 8: Glutaryl-CoA <=> Crotonoyl-CoA. Glutaryl-CoA + Electron-transferring flavoprotein <=> Crotonoyl-CoA + Reduced electron-transferring flavoprotein + CO2 (R02488, EC 1.3.8.6). Catalysed by glutaryl-CoA dehydrogenase: PZ739_00675.
Step 9: Crotonoyl-CoA <=> (S)-3-Hydroxybutanoyl-CoA. (S)-3-Hydroxybutanoyl-CoA <=> Crotonoyl-CoA + H2O (R03026, EC 4.2.1.17). Catalysed by enoyl-CoA hydratase: PZ739_08665, PZ739_11595, PZ739_14300; 3-hydroxyacyl-CoA dehydrogenase / enoyl-CoA hydratase / 3-hydroxybutyryl-CoA epimerase / enoyl-CoA isomerase: fadB (PZ739_08225).
Step 10: (S)-3-Hydroxybutanoyl-CoA <=> Acetoacetyl-CoA. (S)-3-Hydroxybutanoyl-CoA + NAD+ <=> Acetoacetyl-CoA + NADH + H+ (R01975, EC 1.1.1.35). Catalysed by 3-hydroxyacyl-CoA dehydrogenase / enoyl-CoA hydratase / 3-hydroxybutyryl-CoA epimerase / enoyl-CoA isomerase: fadB; 3-hydroxyacyl-CoA dehydrogenase: PZ739_11215.
Step 11: Acetoacetyl-CoA <=> Acetyl-CoA. 2 Acetyl-CoA <=> CoA + Acetoacetyl-CoA (R00238, EC 2.3.1.16, 2.3.1.9). Catalysed by acetyl-CoA C-acetyltransferase: PZ739_03020, PZ739_08655, PZ739_10200, PZ739_11155, PZ739_11210, PZ739_11750, PZ739_11770, PZ739_23790; acetyl-CoA acyltransferase: PZ739_11210, PZ739_11750, PZ739_11770, fadA (PZ739_08230).

[Trans-cinnamate degradation, trans-cinnamate => acetyl-CoA (module M00545, complete in this genome)]
Step 1: trans-Cinnamate <=> cis-3-(3-Carboxyethenyl)-3,5-cyclohexadiene-1,2-diol. trans-Cinnamate + Oxygen + NADH + H+ <=> cis-3-(3-Carboxyethenyl)-3,5-cyclohexadiene-1,2-diol + NAD+ (R06783, EC 1.14.12.19). Catalysed by 3-phenylpropionate/trans-cinnamate dioxygenase ferredoxin reductase component: PZ739_18225; 3-phenylpropionate/trans-cinnamate dioxygenase subunit alpha: PZ739_18205; 3-phenylpropionate/trans-cinnamate dioxygenase subunit beta: PZ739_18210; 3-phenylpropionate/trans-cinnamate dioxygenase ferredoxin component: PZ739_11275, PZ739_18215.
Step 2: cis-3-(3-Carboxyethenyl)-3,5-cyclohexadiene-1,2-diol <=> trans-2,3-Dihydroxycinnamate. cis-3-(3-Carboxyethenyl)-3,5-cyclohexadiene-1,2-diol + NAD+ <=> trans-2,3-Dihydroxycinnamate + NADH + H+ (R06785, EC 1.3.1.87). Catalysed by 2,3-dihydroxy-2,3-dihydrophenylpropionate dehydrogenase: hcaB (PZ739_18220).
Step 3: From the substrate of step 1: trans-Cinnamate => trans-3-Hydroxycinnamate. Reaction R06781.
Step 4: trans-3-Hydroxycinnamate <=> trans-2,3-Dihydroxycinnamate. trans-3-Hydroxycinnamate + Oxygen + NADH + H+ <=> trans-2,3-Dihydroxycinnamate + H2O + NAD+ (R06787, EC 1.14.13.127). Catalysed by 3-(3-hydroxy-phenyl)propionate hydroxylase: PZ739_18265.
Step 5: trans-2,3-Dihydroxycinnamate <=> 2-Hydroxy-6-ketononatrienedioate. trans-2,3-Dihydroxycinnamate + Oxygen <=> 2-Hydroxy-6-ketononatrienedioate (R06788, EC 1.13.11.16). Catalysed by 2,3-dihydroxyphenylpropionate 1,2-dioxygenase: mhpB (PZ739_18260).
Step 6: 2-Hydroxy-6-ketononatrienedioate <=> 2-Hydroxy-2,4-pentadienoate. 2-Hydroxy-6-ketononatrienedioate + H2O <=> 2-Hydroxy-2,4-pentadienoate + Fumarate (R06789, EC 3.7.1.14). Catalysed by 2-hydroxy-6-oxonona-2,4-dienedioate hydrolase: PZ739_18255.
Step 7: 2-Hydroxy-2,4-pentadienoate <=> 4-Hydroxy-2-oxopentanoate. 2-Hydroxy-2,4-pentadienoate + H2O <=> 4-Hydroxy-2-oxopentanoate (R02601, EC 4.2.1.80). Catalysed by 2-keto-4-pentenoate hydratase: mhpD (PZ739_18250); 2-oxopent-4-enoate/cis-2-oxohex-4-enoate hydratase: PZ739_11545.
Step 8: 4-Hydroxy-2-oxopentanoate <=> Acetaldehyde. Acetaldehyde + Pyruvate <=> 4-Hydroxy-2-oxopentanoate (R00750, EC 4.1.3.39). Catalysed by 4-hydroxy 2-oxovalerate aldolase: dmpG (PZ739_18240); 4-hydroxy-2-oxovalerate/4-hydroxy-2-oxohexanoate aldolase: dmpG (PZ739_11535).
Step 9: Acetaldehyde <=> Acetyl-CoA. Acetaldehyde + CoA + NAD+ <=> Acetyl-CoA + NADH + H+ (R00228, EC 1.2.1.10). Catalysed by acetaldehyde dehydrogenase: PZ739_18245; acetaldehyde/propanal dehydrogenase: PZ739_11540.

[Benzoate degradation, benzoate => catechol / methylbenzoate => methylcatechol (module M00551, complete in this genome)]
Step 1: Benzoate <=> (1R,6S)-1,6-Dihydroxycyclohexa-2,4-diene-1-carboxylate. Benzoate + NADH + H+ + Oxygen <=> (1R,6S)-1,6-Dihydroxycyclohexa-2,4-diene-1-carboxylate + NAD+ (R05621, EC 1.14.12.10). Catalysed by benzoate/toluate 1,2-dioxygenase subunit alpha: benA (PZ739_13770); benzoate/toluate 1,2-dioxygenase subunit beta: benB (PZ739_13775); benzoate/toluate 1,2-dioxygenase reductase component: benC (PZ739_13780).
Step 2: (1R,6S)-1,6-Dihydroxycyclohexa-2,4-diene-1-carboxylate <=> Catechol. (1R,6S)-1,6-Dihydroxycyclohexa-2,4-diene-1-carboxylate + NAD+ <=> Catechol + NADH + CO2 + H+ (R00813, EC 1.3.1.25). Catalysed by dihydroxycyclohexadiene carboxylate dehydrogenase: PZ739_13785.
Step 3: New starting compound: Toluate <=> cis-1,2-Dihydroxy-4-methylcyclohexa-3,5-diene-1-carboxylate. Toluate + Oxygen + NADH + H+ <=> cis-1,2-Dihydroxy-4-methylcyclohexa-3,5-diene-1-carboxylate + NAD+ (R05290, EC 1.14.12.-). Catalysed by benzoate/toluate 1,2-dioxygenase subunit alpha: benA; benzoate/toluate 1,2-dioxygenase subunit beta: benB; benzoate/toluate 1,2-dioxygenase reductase component: benC.
Step 4: cis-1,2-Dihydroxy-4-methylcyclohexa-3,5-diene-1-carboxylate <=> 4-Methylcatechol. cis-1,2-Dihydroxy-4-methylcyclohexa-3,5-diene-1-carboxylate + NAD+ <=> 4-Methylcatechol + CO2 + NADH + H+ (R05292, EC 1.3.1.67). Catalysed by dihydroxycyclohexadiene carboxylate dehydrogenase: PZ739_13785.
Step 5: New starting compound: o-Toluate <=> 1,2-Dihydroxy-6-methylcyclohexa-3,5-dienecarboxylate. o-Toluate + Oxygen + NADH + H+ <=> 1,2-Dihydroxy-6-methylcyclohexa-3,5-dienecarboxylate + NAD+ (R05428, EC 1.14.12.-). Catalysed by benzoate/toluate 1,2-dioxygenase subunit alpha: benA; benzoate/toluate 1,2-dioxygenase subunit beta: benB; benzoate/toluate 1,2-dioxygenase reductase component: benC.
Step 6: 1,2-Dihydroxy-6-methylcyclohexa-3,5-dienecarboxylate <=> 2,3-Dihydroxytoluene. 1,2-Dihydroxy-6-methylcyclohexa-3,5-dienecarboxylate + NAD+ <=> 2,3-Dihydroxytoluene + NADH + CO2 + H+ (R05314, EC 1.3.1.68). Catalysed by dihydroxycyclohexadiene carboxylate dehydrogenase: PZ739_13785.
Step 7: New starting compound: m-Methylbenzoate <=> 1,6-Dihydroxy-5-methylcyclohexa-2,4-dienecarboxylate. m-Methylbenzoate + NADH + Oxygen + H+ <=> 1,6-Dihydroxy-5-methylcyclohexa-2,4-dienecarboxylate + NAD+ (R05665, EC 1.14.12.-). Catalysed by benzoate/toluate 1,2-dioxygenase subunit alpha: benA; benzoate/toluate 1,2-dioxygenase subunit beta: benB; benzoate/toluate 1,2-dioxygenase reductase component: benC.
Step 8: 1,6-Dihydroxy-5-methylcyclohexa-2,4-dienecarboxylate <=> 2,3-Dihydroxytoluene. 1,6-Dihydroxy-5-methylcyclohexa-2,4-dienecarboxylate + NAD+ <=> 2,3-Dihydroxytoluene + CO2 + NADH + H+ (R05309, EC 1.3.1.-). Catalysed by dihydroxycyclohexadiene carboxylate dehydrogenase: PZ739_13785.

[Methylcitrate cycle (module M00982, complete in this genome)]
Step 1: Oxaloacetate + Propanoyl-CoA <=> 2-Methylcitrate. 2-Methylcitrate + CoA <=> Propanoyl-CoA + Oxaloacetate + H2O (R00931, EC 2.3.3.5). Catalysed by 2-methylcitrate synthase: prpC (PZ739_09170).
Step 2: 2-Methylcitrate <=> 2-Methyl-trans-aconitate. 2-Methylcitrate <=> 2-Methyl-trans-aconitate + H2O (R11263, EC 4.2.1.117). Catalysed by 2-methylcitrate dehydratase (2-methyl-trans-aconitate forming): acnD (PZ739_09175).
Step 3: 2-Methyl-trans-aconitate <=> (Z)-But-2-ene-1,2,3-tricarboxylate (R11264, EC 5.3.3.-). Catalysed by 2-methylaconitate isomerase: prpF (PZ739_09180).
- Alternative to steps 2-3: 2-Methylcitrate <=> (Z)-But-2-ene-1,2,3-tricarboxylate. 2-Methylcitrate <=> (Z)-But-2-ene-1,2,3-tricarboxylate + H2O (R04424, EC 4.2.1.79). Catalysed by 2-methylcitrate dehydratase: prpD (PZ739_09185).
Step 4: (Z)-But-2-ene-1,2,3-tricarboxylate <=> (2S,3R)-3-Hydroxybutane-1,2,3-tricarboxylate. (2S,3R)-3-Hydroxybutane-1,2,3-tricarboxylate <=> (Z)-But-2-ene-1,2,3-tricarboxylate + H2O (R04425, EC 4.2.1.99). Catalysed by aconitate hydratase 2 / 2-methylisocitrate dehydratase: acnB (PZ739_09190); aconitate hydratase A / 2-methylisocitrate dehydratase: acnA (PZ739_08110).
Step 5: (2S,3R)-3-Hydroxybutane-1,2,3-tricarboxylate <=> Succinate. (2S,3R)-3-Hydroxybutane-1,2,3-tricarboxylate <=> Pyruvate + Succinate (R00409, EC 4.1.3.30). Catalysed by isocitrate/methylisocitrate lyase: aceA (PZ739_19125); methylisocitrate lyase: prpB (PZ739_09165).
Step 6: Succinate <=> Fumarate. Quinone + Succinate <=> Hydroquinone + Fumarate (R02164, EC 1.3.5.1). Catalysed by succinate dehydrogenase flavoprotein subunit: sdhA (PZ739_19545); succinate dehydrogenase iron-sulfur subunit: PZ739_19540; succinate dehydrogenase cytochrome b subunit: sdhC (PZ739_19555); succinate dehydrogenase membrane anchor subunit: sdhD (PZ739_19550).
Step 7: Fumarate <=> (S)-Malate. (S)-Malate <=> Fumarate + H2O (R01082, EC 4.2.1.2). Catalysed by fumarate hydratase, class I: PZ739_22915; fumarate hydratase, class II: PZ739_04660, PZ739_06675.
Step 8: (S)-Malate <=> Oxaloacetate. (S)-Malate + NAD+ <=> Oxaloacetate + NADH + H+ (R00342, EC 1.1.1.37). Catalysed by malate dehydrogenase: PZ739_03345. Alternatively: (S)-Malate + Quinone <=> Oxaloacetate + Hydroquinone (R00361, EC 1.1.5.4). Catalysed by malate dehydrogenase (quinone): mqo (PZ739_03825), mqo (PZ739_08145), mqo (PZ739_15350), mqo (PZ739_21455).

[Homoprotocatechuate degradation, homoprotocatechuate => 2-oxohept-3-enedioate (module M00533, complete in this genome)]
Step 1: 3,4-Dihydroxyphenylacetate <=> 2-Hydroxy-5-carboxymethylmuconate semialdehyde. 3,4-Dihydroxyphenylacetate + Oxygen <=> 2-Hydroxy-5-carboxymethylmuconate semialdehyde (R03303, EC 1.13.11.15). Catalysed by 3,4-dihydroxyphenylacetate 2,3-dioxygenase: hpaD (PZ739_17745).
Step 2: 2-Hydroxy-5-carboxymethylmuconate semialdehyde <=> 5-Carboxymethyl-2-hydroxymuconate. 2-Hydroxy-5-carboxymethylmuconate semialdehyde + NAD+ + H2O <=> 5-Carboxymethyl-2-hydroxymuconate + NADH + H+ (R04418, EC 1.2.1.60). Catalysed by 5-carboxymethyl-2-hydroxymuconic-semialdehyde dehydrogenase: hpaE (PZ739_17740).
Step 3: 5-Carboxymethyl-2-hydroxymuconate <=> 5-Carboxy-2-oxohept-3-enedioate (R04379, EC 5.3.3.10). Catalysed by 5-carboxymethyl-2-hydroxymuconate isomerase: PZ739_17750.
Step 4: 5-Carboxy-2-oxohept-3-enedioate <=> 2-Hydroxyhepta-2,4-dienedioate. 5-Carboxy-2-oxohept-3-enedioate <=> 2-Hydroxyhepta-2,4-dienedioate + CO2 (R04380, EC 4.1.1.68). Catalysed by 5-oxopent-3-ene-1,2,5-tricarboxylate decarboxylase / 2-hydroxyhepta-2,4-diene-1,7-dioate isomerase: PZ739_17730, PZ739_17735.
Step 5: 2-Hydroxyhepta-2,4-dienedioate <=> 2-Oxohept-3-enedioate. 2-Oxohept-3-enedioate <=> 2-Hydroxyhepta-2,4-dienedioate (R04134, EC 5.3.3.-). Catalysed by 5-oxopent-3-ene-1,2,5-tricarboxylate decarboxylase / 2-hydroxyhepta-2,4-diene-1,7-dioate isomerase: PZ739_17730, PZ739_17735.

[Entner-Doudoroff pathway, glucose-6P => glyceraldehyde-3P + pyruvate (module M00008, complete in this genome)]
Step 1: beta-D-Glucose 6-phosphate <=> D-Glucono-1,5-lactone 6-phosphate. Reaction R02736 (zwf), as in step 1 of module M00004.
Step 2: D-Glucono-1,5-lactone 6-phosphate <=> 6-Phospho-D-gluconate. Reaction R02035 (pgl, PZ739_07820), as in step 2 of module M00004.
Step 3: 6-Phospho-D-gluconate <=> 2-Dehydro-3-deoxy-6-phospho-D-gluconate. 6-Phospho-D-gluconate <=> 2-Dehydro-3-deoxy-6-phospho-D-gluconate + H2O (R02036, EC 4.2.1.12). Catalysed by phosphogluconate dehydratase: edd (PZ739_04995).
Step 4: 2-Dehydro-3-deoxy-6-phospho-D-gluconate <=> D-Glyceraldehyde 3-phosphate + Pyruvate (R05605, EC 4.1.2.14). Catalysed by 2-dehydro-3-deoxyphosphogluconate aldolase / (4S)-4-hydroxy-2-oxoglutarate aldolase: PZ739_05060.

[Assimilatory sulfate reduction, sulfate => H2S (module M00176, complete in this genome)]
Step 1: Sulfate <=> Adenylyl sulfate. ATP + Sulfate <=> Diphosphate + Adenylyl sulfate (R00529, EC 2.7.7.4). Catalysed by bifunctional enzyme CysN/CysC: cysN (PZ739_23370); sulfate adenylyltransferase subunit 2: cysD (PZ739_23375).
Step 2: Adenylyl sulfate <=> 3'-Phosphoadenylyl sulfate. ATP + Adenylyl sulfate <=> ADP + 3'-Phosphoadenylyl sulfate (R00509, EC 2.7.1.25). Catalysed by bifunctional enzyme CysN/CysC: cysN.
Step 3: 3'-Phosphoadenylyl sulfate <=> Sulfite. Thioredoxin + 3'-Phosphoadenylyl sulfate <=> Thioredoxin disulfide + Sulfite + Adenosine 3',5'-bisphosphate (R02021, EC 1.8.4.8). Catalysed by phosphoadenosine phosphosulfate reductase: PZ739_09135.
Step 4: Sulfite <=> Hydrogen sulfide. Hydrogen sulfide + 3 NADP+ + 3 H2O <=> Sulfite + 3 NADPH + 3 H+ (R00858, EC 1.8.1.2). Catalysed by sulfite reductase (NADPH) flavoprotein alpha-component: PZ739_04425, PZ739_06435; sulfite reductase (NADPH) hemoprotein beta-component: PZ739_09365, PZ739_27730.

[Catechol ortho-cleavage, catechol => 3-oxoadipate (module M00568, complete in this genome)]
Step 1: Catechol <=> cis,cis-Muconate. Catechol + Oxygen <=> cis,cis-Muconate (R00817, EC 1.13.11.1). Catalysed by catechol 1,2-dioxygenase: catA (PZ739_16525).
Step 2: cis,cis-Muconate <=> (S)-5-Oxo-2,5-dihydrofuran-2-acetate (R06989, EC 5.5.1.1). Catalysed by muconate cycloisomerase: PZ739_16535.
Step 3: (S)-5-Oxo-2,5-dihydrofuran-2-acetate <=> 2-Oxo-2,3-dihydrofuran-5-acetate (R06990, EC 5.3.3.4). Catalysed by muconolactone D-isomerase: catC (PZ739_16530).
Step 4: 2-Oxo-2,3-dihydrofuran-5-acetate <=> 3-Oxoadipate. 2-Oxo-2,3-dihydrofuran-5-acetate + H2O <=> 3-Oxoadipate (R02991, EC 3.1.1.24). Catalysed by 3-oxoadipate enol-lactonase: PZ739_04920, pcaD (PZ739_22800).

[Benzene degradation, benzene => catechol (module M00548, complete in this genome)]
Step 1: Benzene <=> Phenol. Benzene + Oxygen + NADH + H+ <=> Phenol + NAD+ + H2O (R10042, EC 1.14.13.244). Catalysed by phenol/toluene 2-monooxygenase (NADH) P3/A3: PZ739_17300; phenol/toluene 2-monooxygenase (NADH) P1/A1: PZ739_17310; phenol/toluene 2-monooxygenase (NADH) P2/A2: PZ739_17305; phenol/toluene 2-monooxygenase (NADH) P4/A4: PZ739_17295; phenol/toluene 2-monooxygenase (NADH) P5/A5: PZ739_17290; phenol/toluene 2-monooxygenase (NADH) P0/A0: PZ739_17315.
Step 2: Phenol <=> Catechol. Phenol + Oxygen + NADH + H+ <=> Catechol + NAD+ + H2O (R10043, EC 1.14.13.244). Catalysed by phenol/toluene 2-monooxygenase (NADH) P3/A3: PZ739_17300; phenol/toluene 2-monooxygenase (NADH) P1/A1: PZ739_17310; phenol/toluene 2-monooxygenase (NADH) P2/A2: PZ739_17305; phenol/toluene 2-monooxygenase (NADH) P4/A4: PZ739_17295; phenol/toluene 2-monooxygenase (NADH) P5/A5: PZ739_17290; phenol/toluene 2-monooxygenase (NADH) P0/A0: PZ739_17315.

[Reductive pentose phosphate cycle (Calvin cycle) (module M00165, partly present)]
Step 1: CO2 + D-Ribulose 1,5-bisphosphate <=> 3-Phospho-D-glycerate. Reaction R00024.
Step 2: 3-Phospho-D-glycerate <=> 3-Phospho-D-glyceroyl phosphate. ATP + 3-Phospho-D-glycerate <=> ADP + 3-Phospho-D-glyceroyl phosphate (R01512, EC 2.7.2.3). Catalysed by phosphoglycerate kinase: PZ739_25505.
Step 3: 3-Phospho-D-glyceroyl phosphate <=> D-Glyceraldehyde 3-phosphate. D-Glyceraldehyde 3-phosphate + Orthophosphate + NAD+ <=> 3-Phospho-D-glyceroyl phosphate + NADH + H+ (R01061, EC 1.2.1.12). Catalysed by glyceraldehyde 3-phosphate dehydrogenase (phosphorylating): gap (PZ739_04990), PZ739_08295.
Step 4: D-Glyceraldehyde 3-phosphate <=> Glycerone phosphate (R01015, EC 5.3.1.1). Catalysed by triosephosphate isomerase (TIM): tpiA (PZ739_24275).
Step 5: D-Glyceraldehyde 3-phosphate + Glycerone phosphate <=> D-Fructose 1,6-bisphosphate. D-Fructose 1,6-bisphosphate <=> Glycerone phosphate + D-Glyceraldehyde 3-phosphate (R01068, EC 4.1.2.13). Catalysed by fructose-bisphosphate aldolase, class II: fba (PZ739_25490).
Step 6: D-Fructose 1,6-bisphosphate <=> D-Fructose 6-phosphate. D-Fructose 1,6-bisphosphate + H2O <=> D-Fructose 6-phosphate + Orthophosphate (R00762, EC 3.1.3.11). Catalysed by fructose-1,6-bisphosphatase I: PZ739_25905.
Step 7: D-Fructose 6-phosphate + D-Glyceraldehyde 3-phosphate <=> D-Erythrose 4-phosphate + D-Xylulose 5-phosphate. Reaction R01067 (tkt), as in step 8 of module M00004.
Step 8: D-Erythrose 4-phosphate + Glycerone phosphate <=> Sedoheptulose 1,7-bisphosphate. Sedoheptulose 1,7-bisphosphate <=> Glycerone phosphate + D-Erythrose 4-phosphate (R01829, EC 4.1.2.13). Catalysed by fructose-bisphosphate aldolase, class II: fba.
Step 9: From the product of step 7: D-Erythrose 4-phosphate + D-Fructose 6-phosphate <=> Sedoheptulose 7-phosphate + D-Glyceraldehyde 3-phosphate. Reaction R08575 (tal), as in step 7 of module M00004.
Step 10: From the product of step 8: Sedoheptulose 1,7-bisphosphate <=> Sedoheptulose 7-phosphate. Reaction R01845.
Step 11: Sedoheptulose 7-phosphate + D-Glyceraldehyde 3-phosphate <=> D-Ribose 5-phosphate + D-Xylulose 5-phosphate. Reaction R01641 (tkt), as in step 6 of module M00004.
Step 12: D-Ribose 5-phosphate <=> D-Ribulose 5-phosphate. Reaction R01056 (rpiA), as in step 5 of module M00004.
Step 13: From the product of step 11: D-Xylulose 5-phosphate <=> D-Ribulose 5-phosphate. Reaction R01529 (rpe), as in step 4 of module M00004.
Step 14: D-Ribulose 5-phosphate <=> D-Ribulose 1,5-bisphosphate. Reaction R01523.

[Reductive citrate cycle (Arnon-Buchanan cycle) (module M00173, partly present)]
Step 1: Acetyl-CoA <=> Pyruvate. Reaction R01196 or R10866.
Step 2: Pyruvate <=> Phosphoenolpyruvate. ATP + Pyruvate + H2O <=> AMP + Phosphoenolpyruvate + Orthophosphate (R00199, EC 2.7.9.2). Catalysed by pyruvate, water dikinase: ppsA (PZ739_07955).
Step 3: Phosphoenolpyruvate <=> Oxaloacetate. Orthophosphate + Oxaloacetate <=> H2O + Phosphoenolpyruvate + CO2 (R00345, EC 4.1.1.31). Catalysed by phosphoenolpyruvate carboxylase: ppc (PZ739_05515).
- Alternative to steps 2-3: Pyruvate <=> Oxaloacetate. ATP + Pyruvate + HCO3- <=> ADP + Orthophosphate + Oxaloacetate (R00344, EC 6.4.1.1). Catalysed by pyruvate carboxylase subunit A: PZ739_27515; pyruvate carboxylase subunit B: oadA (PZ739_27510).
Step 4: Oxaloacetate <=> (S)-Malate. Reaction R00342 (PZ739_03345), as in step 8 of module M00982.
Step 5: (S)-Malate <=> Fumarate. Reaction R01082 (PZ739_22915, PZ739_04660, PZ739_06675), as in step 7 of module M00982.
Step 6: Fumarate <=> Succinate. Reaction R02164 (sdhA, PZ739_19540, sdhC, sdhD), as in step 6 of module M00982.
Step 7: Succinate <=> Succinyl-CoA. ATP + Succinate + CoA <=> ADP + Orthophosphate + Succinyl-CoA (R00405, EC 6.2.1.5). Catalysed by succinyl-CoA synthetase alpha subunit: sucD (PZ739_19515); succinyl-CoA synthetase beta subunit: sucC (PZ739_19520).
Step 8: Succinyl-CoA <=> 2-Oxoglutarate. Reaction R01197.
Step 9: 2-Oxoglutarate <=> Isocitrate. Isocitrate + NADP+ <=> 2-Oxoglutarate + CO2 + NADPH + H+ (R00267, EC 1.1.1.42). Catalysed by isocitrate dehydrogenase: icd (PZ739_18750), PZ739_18755.
Step 10: Isocitrate <=> cis-Aconitate. Isocitrate <=> cis-Aconitate + H2O (R01900, EC 4.2.1.3). Catalysed by aconitate hydratase: acnA; aconitate hydratase 2 / 2-methylisocitrate dehydratase: acnB.
Step 11: cis-Aconitate <=> Citrate. Citrate <=> cis-Aconitate + H2O (R01325, EC 4.2.1.3). Catalysed by aconitate hydratase: acnA; aconitate hydratase 2 / 2-methylisocitrate dehydratase: acnB.
Step 12: Citrate <=> (3S)-Citryl-CoA. Reaction R01322.
Step 13: (3S)-Citryl-CoA <=> Oxaloacetate + Acetyl-CoA. Reaction R00354.

[Phenylacetate degradation, phenylaxetate => acetyl-CoA/succinyl-CoA (module M00878, partly present)]
Step 1: Phenylacetic acid <=> Phenylacetyl-CoA. ATP + Phenylacetic acid + CoA <=> AMP + Diphosphate + Phenylacetyl-CoA (R02539, EC 6.2.1.30). Catalysed by phenylacetate-CoA ligase: paaF (PZ739_14275).
Step 2: Phenylacetyl-CoA <=> 2-(1,2-Epoxy-1,2-dihydrophenyl)acetyl-CoA. Phenylacetyl-CoA + Oxygen + NADPH + H+ <=> 2-(1,2-Epoxy-1,2-dihydrophenyl)acetyl-CoA + H2O + NADP+ (R09838, EC 1.14.13.149). Catalysed by ring-1,2-phenylacetyl-CoA epoxidase subunit PaaA: paaA (PZ739_14270); ring-1,2-phenylacetyl-CoA epoxidase subunit PaaB: paaB (PZ739_14265); ring-1,2-phenylacetyl-CoA epoxidase subunit PaaC: paaC (PZ739_14260); ring-1,2-phenylacetyl-CoA epoxidase subunit PaaD: paaJ (PZ739_14255); ring-1,2-phenylacetyl-CoA epoxidase subunit PaaE: paaK (PZ739_14250).
Step 3: 2-(1,2-Epoxy-1,2-dihydrophenyl)acetyl-CoA <=> 2-Oxepin-2(3H)-ylideneacetyl-CoA (R09837, EC 5.3.3.18). Catalysed by 2-(1,2-epoxy-1,2-dihydrophenyl)acetyl-CoA isomerase: paaG (PZ739_14295), PZ739_16640.
Step 4: 2-Oxepin-2(3H)-ylideneacetyl-CoA <=> 3-Oxo-5,6-dehydrosuberyl-CoA semialdehyde. 2-Oxepin-2(3H)-ylideneacetyl-CoA + H2O <=> 3-Oxo-5,6-dehydrosuberyl-CoA semialdehyde (R09836, EC 3.3.2.12). Catalysed by oxepin-CoA hydrolase / 3-oxo-5,6-dehydrosuberyl-CoA semialdehyde dehydrogenase: paaZ (PZ739_14230).
Step 5: 3-Oxo-5,6-dehydrosuberyl-CoA semialdehyde <=> 3-Oxo-5,6-dehydrosuberyl-CoA. 3-Oxo-5,6-dehydrosuberyl-CoA semialdehyde + NADP+ + H2O <=> 3-Oxo-5,6-dehydrosuberyl-CoA + NADPH + H+ (R09820, EC 1.2.1.91). Catalysed by oxepin-CoA hydrolase / 3-oxo-5,6-dehydrosuberyl-CoA semialdehyde dehydrogenase: paaZ.
Step 6: 3-Oxo-5,6-dehydrosuberyl-CoA <=> 5-Carboxy-2-pentenoyl-CoA. 3-Oxo-5,6-dehydrosuberyl-CoA + CoA <=> 5-Carboxy-2-pentenoyl-CoA + Acetyl-CoA (R09839, EC 2.3.1.223). Catalysed by 2-(1,2-epoxy-1,2-dihydrophenyl)acetyl-CoA isomerase: paaG, PZ739_16640.
Step 7: 5-Carboxy-2-pentenoyl-CoA <=> (3S)-3-Hydroxyadipyl-CoA. 5-Carboxy-2-pentenoyl-CoA + H2O <=> (3S)-3-Hydroxyadipyl-CoA (R06942, EC 4.2.1.17). Catalysed by enoyl-CoA hydratase: PZ739_08665, PZ739_11595, PZ739_14300; 3-hydroxyacyl-CoA dehydrogenase / enoyl-CoA hydratase / 3-hydroxybutyryl-CoA epimerase / enoyl-CoA isomerase: fadB.
Step 8: (3S)-3-Hydroxyadipyl-CoA <=> 3-Oxoadipyl-CoA. (3S)-3-Hydroxyadipyl-CoA + NAD+ <=> 3-Oxoadipyl-CoA + NADH + H+ (R06941, EC 1.1.1.157, 1.1.1.35). Catalysed by 3-hydroxybutyryl-CoA dehydrogenase: PZ739_10195, paaC (PZ739_14290); 3-hydroxyacyl-CoA dehydrogenase / enoyl-CoA hydratase / 3-hydroxybutyryl-CoA epimerase / enoyl-CoA isomerase: fadB.
Step 9: 3-Oxoadipyl-CoA <=> Succinyl-CoA. Succinyl-CoA + Acetyl-CoA <=> CoA + 3-Oxoadipyl-CoA (R00829, EC 2.3.1.16, 2.3.1.174). Catalysed by acetyl-CoA acyltransferase: PZ739_11210, PZ739_11750, PZ739_11770, fadA; 3-oxoadipyl-CoA thiolase: pcaF (PZ739_14280), pcaF (PZ739_22815).

[Formaldehyde assimilation, serine pathway (module M00346, partly present)]
Step 1: Glycine <=> L-Serine. 5,10-Methylenetetrahydrofolate + Glycine + H2O <=> Tetrahydrofolate + L-Serine (R00945, EC 2.1.2.1). Catalysed by glycine hydroxymethyltransferase: PZ739_01640, PZ739_03385, PZ739_16740.
Step 2: L-Serine <=> Hydroxypyruvate. Reaction R00588.
Step 3: Hydroxypyruvate <=> D-Glycerate. D-Glycerate + NAD+ <=> Hydroxypyruvate + NADH + H+ (R01388, EC 1.1.1.29, 1.1.1.81). Catalysed by glycerate dehydrogenase: PZ739_03880, PZ739_10855, PZ739_14365; glyoxylate/hydroxypyruvate/2-ketogluconate reductase: PZ739_23575; glyoxylate/hydroxypyruvate reductase: PZ739_10505.
Step 4: D-Glycerate <=> 2-Phospho-D-glycerate. D-Glycerate + ATP <=> 2-Phospho-D-glycerate + ADP (R08572, EC 2.7.1.165). Catalysed by glycerate 2-kinase: PZ739_13850; glycerate 2-kinase: PZ739_20065.
Step 5: 2-Phospho-D-glycerate <=> Phosphoenolpyruvate. 2-Phospho-D-glycerate <=> Phosphoenolpyruvate + H2O (R00658, EC 4.2.1.11). Catalysed by enolase 1/2/3: eno (PZ739_05760).
Step 6: Phosphoenolpyruvate <=> Oxaloacetate. Reaction R00345 (ppc), as in step 3 of module M00173.
Step 7: Oxaloacetate <=> (S)-Malate. Reaction R00342 (PZ739_03345), as in step 8 of module M00982.
Step 8: (S)-Malate <=> L-Malyl-CoA. Reaction R01256.
Step 9: L-Malyl-CoA <=> Glyoxylate. Reaction R00473.
Step 10: Glyoxylate <=> Glycine. Reaction R00588.

[Lysine degradation, bacteria, L-lysine => D-lysine => succinate (module M00960, partly present)]
Step 1: L-Lysine <=> D-Lysine (R00460, EC 5.1.1.10). Catalysed by amino-acid racemase: alr (PZ739_10440), alr (PZ739_16620).
Step 2: D-Lysine <=> 6-Amino-2-oxohexanoate. Reaction R13034.
Step 3: 6-Amino-2-oxohexanoate => Delta1-Piperideine-2-carboxylate. 6-Amino-2-oxohexanoate <=> Delta1-Piperideine-2-carboxylate + H2O (R04175). Non-enzymatic.
Step 4: Delta1-Piperideine-2-carboxylate <=> L-Pipecolate. L-Pipecolate + NADP+ <=> Delta1-Piperideine-2-carboxylate + NADPH + H+ (R02203, EC 1.5.1.21). Catalysed by delta1-piperideine-2-carboxylate reductase: PZ739_15885.
Step 5: L-Pipecolate <=> (S)-2,3,4,5-Tetrahydropyridine-2-carboxylate. Reaction R08414.
Step 6: (S)-2,3,4,5-Tetrahydropyridine-2-carboxylate => L-2-Aminoadipate 6-semialdehyde. Reaction R02317.
Step 7: L-2-Aminoadipate 6-semialdehyde <=> L-2-Aminoadipate (R13037). Catalysed by L-aminoadipate-semialdehyde dehydrogenase: PZ739_27070.
